Cardiolipin Biosynthesis CL(22:5(7Z,10Z,13Z,16Z,19Z)/16:0/22:5(7Z,10Z,13Z,16Z,19Z)/16:1(9Z)) (SMP0030041, PW030919)

Organism: Homo sapiens
Category: Metabolic

Reactions and transport:
1. NADH + Dihydroxyacetone phosphate + Hydrogen Ion => NAD + Glycerol 3-phosphate; catalyst: Glycerol-3-phosphate dehydrogenase [NAD(+)], cytoplasmic (GPD1)
2. Clupanodonoyl-CoA + Glycerol 3-phosphate => Coenzyme A + LPA(22:5(7Z,10Z,13Z,16Z,19Z)/0:0); catalyst: Glycerol-3-phosphate acyltransferase 1, mitochondrial (GPAM)
3. Palmityl-CoA + LPA(22:5(7Z,10Z,13Z,16Z,19Z)/0:0) => Coenzyme A + PA(22:5(7Z,10Z,13Z,16Z,19Z)/16:0); catalyst: 1-acyl-sn-glycerol-3-phosphate acyltransferase epsilon (AGPAT5)
4. Cytidine triphosphate + PA(22:5(7Z,10Z,13Z,16Z,19Z)/16:0) => Pyrophosphate + CDP-DG(22:5(7Z,10Z,13Z,16Z,19Z)/16:0); catalyst: Phosphatidate cytidylyltransferase 2 (CDS2); EC 2.7.7.41
5. Glycerol 3-phosphate + CDP-DG(22:5(7Z,10Z,13Z,16Z,19Z)/16:0) => Cytidine monophosphate + PGP(22:5(7Z,10Z,13Z,16Z,19Z)/16:0); catalyst: CDP-diacylglycerol--glycerol-3-phosphate 3-phosphatidyltransferase, mitochondrial (PGS1); EC 2.7.8.5
6. PGP(22:5(7Z,10Z,13Z,16Z,19Z)/16:0) + Water => PG(22:5(7Z,10Z,13Z,16Z,19Z)/16:0) + Phosphate; catalyst: Phosphatidylglycerophosphatase and protein-tyrosine phosphatase 1 (PTPMT1)
7. PG(22:5(7Z,10Z,13Z,16Z,19Z)/16:0) + CDP-DG(22:5(7Z,10Z,13Z,16Z,19Z)/16:1(9Z)) => Cytidine monophosphate + CL(22:5(7Z,10Z,13Z,16Z,19Z)/16:0/22:5(7Z,10Z,13Z,16Z,19Z)/16:1(9Z)); catalyst: Cardiolipin synthase (CRLS1)

Linked pathways:
Glycolysis via Dihydroxyacetone phosphate

Proteins:
Phosphatidate cytidylyltransferase 2 (CDS2, O95674); Cardiolipin synthase (CRLS1, Q9UJA2); CDP-diacylglycerol--glycerol-3-phosphate 3-phosphatidyltransferase, mitochondrial (PGS1, Q32NB8); Glycerol-3-phosphate acyltransferase 1, mitochondrial (GPAM, Q9HCL2); Glycerol-3-phosphate dehydrogenase [NAD(+)], cytoplasmic (GPD1, P21695); Phosphatidylglycerophosphatase and protein-tyrosine phosphatase 1 (PTPMT1, Q8WUK0); 1-acyl-sn-glycerol-3-phosphate acyltransferase epsilon (AGPAT5, Q9NUQ2)

Metabolites:
CDP-DG(22:5(7Z,10Z,13Z,16Z,19Z)/16:0); CDP-DG(22:5(7Z,10Z,13Z,16Z,19Z)/16:1(9Z)); CL(22:5(7Z,10Z,13Z,16Z,19Z)/16:0/22:5(7Z,10Z,13Z,16Z,19Z)/16:1(9Z)); Clupanodonoyl-CoA; Coenzyme A; Cytidine monophosphate; Cytidine triphosphate; Dihydroxyacetone phosphate; Glycerol 3-phosphate; Hydrogen Ion; LPA(22:5(7Z,10Z,13Z,16Z,19Z)/0:0); NAD; NADH; PA(22:5(7Z,10Z,13Z,16Z,19Z)/16:0); PG(22:5(7Z,10Z,13Z,16Z,19Z)/16:0); PGP(22:5(7Z,10Z,13Z,16Z,19Z)/16:0); Palmityl-CoA; Phosphate; Pyrophosphate; Water

Description:
Cardiolipin (CL) is an important component of the inner mitochondrial membrane where it constitutes about 20% of the total lipid composition. It is essential for the optimal function of numerous enzymes that are involved in mitochondrial energy metabolism. (Wikipedia) Cardiolipin biosynthesis occurs mainly in the mitochondria, but there also exists an alternative synthesis route for CDP-diacylglycerol that takes place in the endoplasmic reticulum. This second route may supplement this pathway. All membrane-localized enzymes are coloured dark green in the image. First, dihydroxyacetone phosphate (or glycerone phosphate) from glycolysis is used by the cytosolic enzyme glycerol-3-phosphate dehydrogenase [NAD(+)] to synthesize sn-glycerol 3-phosphate. Second, the mitochondrial outer membrane enzyme glycerol-3-phosphate acyltransferase esterifies an acyl-group to the sn-1 position of sn-glycerol 3-phosphate to form 1-acyl-sn-glycerol 3-phosphate (lysophosphatidic acid or LPA). Third, the enzyme 1-acyl-sn-glycerol-3-phosphate acyltransferase converts LPA into phosphatidic acid (PA or 1,2-diacyl-sn-glycerol 3-phosphate) by esterifying an acyl-group to the sn-2 position of the glycerol backbone. PA is then transferred to the inner mitochondrial membrane to continue cardiolipin synthesis. Fourth, magnesium-dependent phosphatidate cytidylyltransferase catalyzes the conversion of PA into CDP-diacylglycerol. Fifth, CDP-diacylglycerol--glycerol-3-phosphate 3-phosphatidyltransferase synthesizes phosphatidylglycerophosphate (PGP). Sixth, phosphatidylglycerophosphatase and protein-tyrosine phosphatase dephosphorylates PGP to form phosphatidylglycerol (PG). Last, cardiolipin synthase catalyzes the synthesis of cardiolipin by transferring a phosphatidyl group from a second CDP-diacylglycerol to PG. It requires a divalent metal cation cofactor.

References:
PMID 16678169, PMID 21173190, PMID 22409430, PMID 18238778, PMID 16460752, PMID 24549054, PMID 7772607, PMID 14702039, PMID 17974005